# Ascorbate and aldarate metabolism - Ensifer adhaerens Casida A
KEGG pathway eah00053
Organism: Ensifer adhaerens Casida A (Prokaryotes > Bacteria > Alphaproteobacteria > Ensifer)
Projected from a reference pathway through KEGG orthologs, so not all of it need apply to this organism.
Class: Metabolism > Carbohydrate metabolism

UDP-GlcA/GalA biosynthesis, UDP-Glc => UDP-GlcA => UDP-GalA (module M00999, complete in this genome):
(1) UDP-glucose => UDP-glucuronate. UDP-glucose + H2O + 2 NAD+ <=> UDP-glucuronate + 2 NADH + 2 H+ (R00286, EC 1.1.1.22). Catalysed by UDPglucose 6-dehydrogenase: FA04_04035.
(2) UDP-glucuronate <=> UDP-D-galacturonate (R01385, EC 5.1.3.6). Catalysed by UDP-glucuronate 4-epimerase: FA04_04040.

Further reactions:
* L-Gulonate <=> L-Gulono-1,4-lactone. L-Gulono-1,4-lactone + H2O <=> L-Gulonate (R02933, EC 3.1.1.17). Catalysed by gluconolactonase: FA04_29120.
* L-Galactose => L-Galactono-1,4-lactone. L-Galactose + NAD+ <=> L-Galactono-1,4-lactone + NADH + H+ (R07675, EC 1.1.1.122). Catalysed by D-threo-aldose 1-dehydrogenase: FA04_09670, FA04_17815, FA04_28905.
* D-Glucuronolactone <=> D-Glucarate. D-Glucuronolactone + NAD+ + 2 H2O <=> D-Glucarate + NADH + H+ (R02957, EC 1.2.1.3). Catalysed by aldehyde dehydrogenase (NAD+): FA04_13330, FA04_19940, FA04_22305, FA04_26220, FA04_27135.
* 5-Dehydro-4-deoxy-D-glucarate <=> 2,5-Dioxopentanoate. 5-Dehydro-4-deoxy-D-glucarate <=> 2,5-Dioxopentanoate + H2O + CO2 (R02279, EC 4.2.1.41). Catalysed by 5-dehydro-4-deoxyglucarate dehydratase: FA04_25490, FA04_30520.
* 2,5-Dioxopentanoate <=> 2-Oxoglutarate. 2,5-Dioxopentanoate + NADP+ + H2O <=> 2-Oxoglutarate + NADPH + H+ (R00264, EC 1.2.1.26, 1.2.1.3). Catalysed by aldehyde dehydrogenase (NAD+): FA04_13330, FA04_19940, FA04_22305, FA04_26220, FA04_27135; 2,5-dioxopentanoate dehydrogenase: FA04_26840, FA04_30500.
* D-Galacturonate => D-Galactaro-1,5-lactone. D-Galacturonate + NAD+ <=> D-Galactaro-1,5-lactone + NADH + H+ (R10841, EC 1.1.1.203). Catalysed by uronate dehydrogenase: FA04_25495, FA04_30505.
* D-Galactaro-1,5-lactone <=> D-Galactaro-1,4-lactone (R10846, EC 5.4.1.4). Catalysed by D-galactarolactone isomerase: FA04_25480.
* D-Galactaro-1,4-lactone <=> 5-Dehydro-4-deoxy-D-glucarate (R10847, EC 5.5.1.27). Catalysed by D-galactarolactone cycloisomerase: FA04_25485, FA04_30525.
* L-Arabinonate <=> 2-Dehydro-3-deoxy-L-arabinonate. L-Arabinonate <=> 2-Dehydro-3-deoxy-L-arabinonate + H2O (R02522, EC 4.2.1.25). Catalysed by L-arabonate dehydrase: FA04_12595, FA04_32725.
* 3-Dehydro-L-gulonate => 3-Dehydro-L-gulonate 6-phosphate. 3-Dehydro-L-gulonate + ATP <=> 3-Dehydro-L-gulonate 6-phosphate + ADP (R07127, EC 2.7.1.53). Catalysed by L-xylulokinase: FA04_26290.

Modules complete in this genome:
* UDP-GlcA/GalA biosynthesis, UDP-Glc => UDP-GlcA => UDP-GalA (M00999)
